Glyoxylate Metabolism in an organism or community that the file does not name
Subsystem of 170 (SBRG/bigg_models), a genome-scale metabolic model of an organism or community that the file does not name. It holds 4 reactions and 4 genes.

- 2 Glyoxylate + H+ -> 2-Hydroxy-3-oxopropanoate + CO2 in the cytosol. Glyoxalate carboligase (EC 4.1.1.47), encoded by Y75_p0493.
- (R)-Glycerate + ATP -> ADP + 3-Phospho-D-glycerate + H+ in the cytosol. Glycerate kinase (EC 2.7.1.31), encoded by Y75_p0500.
- Glyoxylate + H+ + NADH -> NAD+ + Glycolate in the cytosol. Glycolate dehydrogenase (NAD) (EC 1.1.1.26, 1.1.1.29, 1.1.1.79), encoded by Y75_p3624 or Y75_p1002.
- H+ + Glyoxylate + NADPH -> Glycolate + NADP+ in the cytosol. Glycolate dehydrogenase (NADP) (EC 1.1.1.79), encoded by Y75_p1002 or Y75_p3624.